RM11 (cdanielmachado/yeast_36_strains): Urea cycle/amino group metabolism
Organism: Saccharomyces cerevisiae S288C
5 reactions and 5 genes.
The model file names no subsystems; reactions are grouped by the subsystem or pathway that their identifiers have in BiGG, VMH, KEGG or MetaCyc, so a group may be only a fragment of its pathway.

1. N acteylglutamate synthase  mitochondrial, EC 2.3.1.1
   Acetyl-CoA + L-Glutamate → N-Acetyl-L-glutamate + CoA + H+  (mitochondria)
   Genes: ARG7 or ARG2

2. N acetyl g glutamyl phosphate reductase  irreversible  mitochondrial, EC 1.2.1.38
   N-Acetyl-L-glutamyl 5-phosphate + H+ + NADPH → N-Acetyl-L-glutamate 5-semialdehyde + NADP+ + Phosphate  (mitochondria)
   Genes: ARG56

3. Arginase, EC 3.5.3.1
   L-Arginine + H2O → Ornithine + Urea  (cytosol)
   Genes: CAR1

4. HCO3 equilibration reaction, EC 4.2.1.1
   CO2 + H2O ⇌ H+ + Bicarbonate  (mitochondria)

5. Spermine synthase, EC 2.5.1.16, 2.5.1.22
   S-Adenosylmethioninamine + Spermidine → 5-Methylthioadenosine + H+ + Spermine  (cytosol)
   Genes: SPE4